Pathway: Ether lipid metabolism - Escherichia coli UM146
KEGG pathway elu00565
Organism: Escherichia coli UM146 (Prokaryotes > Bacteria > Enterobacteria > Escherichia)
Projected from a reference pathway through KEGG orthologs, so not all of it need apply to this organism.
Class: Metabolism > Lipid metabolism

[Reactions]
O-1-Alk-1-enyl-2-acyl-sn-glycero-3-phosphoethanolamine => 1-(1-Alkenyl)-sn-glycero-3-phosphoethanolamine. O-1-Alk-1-enyl-2-acyl-sn-glycero-3-phosphoethanolamine + H2O <=> 1-(1-Alkenyl)-sn-glycero-3-phosphoethanolamine + Carboxylate (R07379, EC 3.1.1.4). Catalysed by phospholipase A1/A2: UM146_19240.
1-Radyl-2-acyl-sn-glycero-3-phosphocholine => 1-Organyl-2-lyso-sn-glycero-3-phosphocholine. 1-Radyl-2-acyl-sn-glycero-3-phosphocholine + H2O <=> 1-Organyl-2-lyso-sn-glycero-3-phosphocholine + Carboxylate (R07387, EC 3.1.1.4). Catalysed by phospholipase A1/A2: UM146_19240.

[Compounds on the reference map, across all species]
sn-Glycero-3-phosphocholine; Plasmenylcholine; sn-Glycero-3-phosphoethanolamine; 2-Acetyl-1-alkyl-sn-glycero-3-phosphate; 1-Alkyl-sn-glycerol; 1-Alkyl-2-acylglycerol; Acylglycerone phosphate; 1-Alkenyl-2-acylglycerol; O-Alkylglycerone phosphate; 1-Alkyl-2-acetyl-sn-glycerol; 1-Alkyl-sn-glycero-3-phosphate; 1-Organyl-2-lyso-sn-glycero-3-phosphocholine; 1-O-Alkyl-2-acetyl-3-acyl-sn-glycerol; 1-Alkyl-2-acylglycerophosphoethanolamine; 1-(1-Alkenyl)-sn-glycero-3-phosphocholine; 2-Acetyl-1-alkyl-sn-glycero-3-phosphocholine; 1-(1-Alkenyl)-sn-glycero-3-phosphoethanolamine; O-1-Alk-1-enyl-2-acyl-sn-glycero-3-phosphoethanolamine; 1-Radyl-2-acyl-sn-glycero-3-phosphocholine; 2-Acyl-1-alkyl-sn-glycero-3-phosphate; 1-(1-Alkenyl)-sn-glycerol; 1-(1-Alkenyl)-sn-glycero-3-phosphate; 2-Acyl-1-(1-alkenyl)-sn-glycero-3-phosphate; Seminolipid; Galactosyl-1-alkyl-2-acylglycerol

[Related pathways]
Glycerophospholipid metabolism
